One subsystem of AGORA2 Escherichia coli 96 154, a genome-scale metabolic model of Escherichia coli 96 154, version 2.01: 30 reactions and 38 genes.

- 5-Dehydro-D-gluconate + proton + Nicotinamide adenine dinucleotide phosphate - reduced ⇌ D-gluconate + Nicotinamide adenine dinucleotide phosphate in the cytosol. 5-dehydro-D-gluconate reductase (EC 1.1.1.69), no gene assigned. MetaNetX MNXR7181.
- D-gluconate → 2-Dehydro-3-deoxy-D-gluconate + Water in the cytosol. Gluconate dehydratase (EC 4.2.1.39), encoded by WP_001273741.1. MetaNetX MNXR7637.
- ATP + D-gluconate → 6-Phospho-D-gluconate + ADP + proton in the cytosol. gluconokinase (EC 2.7.1.12), encoded by (WP_000108330.1 or EC96154_RS12665) or (WP_000108330.1 or EC96154_RS12665). Rhea 19436; KEGG R01737; MetaNetX MNXR100390.
- 6-Phospho-D-gluconate → 2-Dehydro-3-deoxy-D-gluconate 6-phosphate + Water in the cytosol. 6-phosphogluconate dehydratase (EC 4.2.1.12), encoded by 869683.4.548_2.peg. MetaNetX MNXR1874.
- 2-Dehydro-3-deoxy-D-gluconate 6-phosphate → Glyceraldehyde 3-phosphate + Pyruvate in the cytosol. 2-dehydro-3-deoxy-phosphogluconate aldolase (EC 4.1.2.14), no gene assigned.
- 2-deoxy-D-ribose 5-phosphate(2-) ⇌ Acetaldehyde + Glyceraldehyde 3-phosphate in the cytosol. 2-Deoxy-D-ribose-5-phosphate acetaldehyde-lyase (EC 4.1.2.4), encoded by EC96154_RS07665. MetaNetX MNXR50871.
- Glyceraldehyde 3-phosphate + Sedoheptulose 7-phosphate ⇌ D-Erythrose 4-phosphate + D-Fructose 6-phosphate in the cytosol. Transaldolase (EC 2.2.1.2), encoded by 869683.4.1142_41.peg or 869683.4.3188_41.peg. KEGG R01827; MetaNetX MNXR104715.
- Sedoheptulose 1,7-bisphosphate ⇌ Dihydroxyacetone phosphate + D-Erythrose 4-phosphate in the cytosol. Sedoheptulose 1,7-bisphosphate D-glyceraldehyde-3-phosphate-lyase (EC 4.1.2.13), encoded by EC96154_RS15210 or EC96154_RS19055. MetaNetX MNXR2186.
- D-Erythrose 4-phosphate + D-xylulose 5-phosphate(2-) ⇌ D-Fructose 6-phosphate + Glyceraldehyde 3-phosphate in the cytosol. Transketolase (EC 2.2.1.1), encoded by 869683.4.1143_42.peg or 869683.4.1617_42.peg. KEGG R01830; MetaNetX MNXR104869.
- proton + Thiamine diphosphate + D-xylulose 5-phosphate(2-) ⇌ alpha,beta-Dihydroxyethyl-ThDP + Glyceraldehyde 3-phosphate in the cytosol. D-xylulose-5-phosphate:thiamin diphosphate glycolaldehydetransferase, encoded by WP_000006815.1.
- alpha-D-Ribose 5-phosphate + D-xylulose 5-phosphate(2-) ⇌ Glyceraldehyde 3-phosphate + Sedoheptulose 7-phosphate in the cytosol. Transketolase (EC 2.2.1.1), encoded by 869683.4.1143_42.peg or 869683.4.1617_42.peg. MetaNetX MNXR104868.
- ATP + Sedoheptulose 7-phosphate → ADP + proton + Sedoheptulose 1,7-bisphosphate in the cytosol. ATPSedoheptulose 7-phosphate 1-phosphotransferase (EC 2.7.1.11), encoded by EC96154_RS10205. MetaNetX MNXR4174.
- 6-Phospho-D-gluconate + Nicotinamide adenine dinucleotide phosphate → Carbon dioxide + Nicotinamide adenine dinucleotide phosphate - reduced + D-ribulose 5-phosphate(2-) in the cytosol. Phosphogluconate Dehydrogenase (EC 1.1.1.351, 1.1.1.44), encoded by 869683.4.724_18.peg. Rhea 10119; KEGG R01528; MetaNetX MNXR100389.
- D-ribulose 5-phosphate(2-) ⇌ D-xylulose 5-phosphate(2-) in the cytosol. Ribulose 5-Phosphate 3-Epimerase (EC 5.1.3.1), encoded by EC96154_RS12930 or WP_000816280.1. KEGG R01529; MetaNetX MNXR104083.
- alpha-D-Ribose 5-phosphate ⇌ D-ribulose 5-phosphate(2-) in the cytosol. Ribose-5-Phosphate Isomerase (EC 5.3.1.6), encoded by 869683.4.2875_40.peg. MetaNetX MNXR104084.
- ATP + 2-deoxy-D-ribose → 2-deoxy-D-ribose 5-phosphate(2-) + ADP + proton in the cytosol. Deoxyribokinase (EC 2.7.1.15), encoded by WP_000160872.1 or WP_001300603.1 or EC96154_RS11030 or EC96154_RS14595. Rhea 30874; KEGG R02750; MetaNetX MNXR97781.
- 2-Deoxy-D-ribose 1-phosphate ⇌ 2-deoxy-D-ribose 5-phosphate(2-) in the cytosol. 2-Deoxy-D-Ribose 1-Phosphate 1, 5-Phosphomutase Ec:5.4.2.7, encoded by (WP_000090592.1 or WP_000816471.1 or EC96154_RS07655) or EC96154_RS08725. MetaNetX MNXR4396.
- D-Glucose 6-phosphate + Nicotinamide adenine dinucleotide phosphate → 6-phospho-D-glucono-1,5-lactone + proton + Nicotinamide adenine dinucleotide phosphate - reduced in the cytosol. glucose 6-phosphate dehydrogenase, encoded by WP_000301727.1 or EC96154_RS20225.
- 6-phospho-D-glucono-1,5-lactone + Water → 6-Phospho-D-gluconate + proton in the cytosol. 6-Phosphogluconolactonase (EC 3.1.1.31), encoded by 869683.4.3959_32.peg. Rhea 12559; KEGG R02035; MetaNetX MNXR102539.
- D-glucose [periplasm] + Water [periplasm] + Ubiquinone-8 [cytosol] → D-gluconate [periplasm] + proton [periplasm] + Ubiquinol-8 [cytosol]. Glucose dehydrogenase (ubiquinone-8 as acceptor), periplasmatic, no gene assigned.
- beta D-glucose + Menaquinone 8 ⇌ Gluconolactone + Menaquinol 8 in the cytosol. beta-D-Glucose:quinone 1-oxoreductase (menaquinone), encoded by 869683.4.3302_17.peg.
- beta D-glucose + Ubiquinone-8 → Gluconolactone + Ubiquinol-8 in the cytosol. beta-D-Glucose:quinone 1-oxoreductase (ubiquinone), irreversible, encoded by 869683.4.3302_17.peg.
- Sedoheptulose + ATP ⇌ Sedoheptulose 1-phosphate + ADP + proton in the cytosol. ATP:Sedoheptulose 1-Phosphotransferase (EC 2.7.1.3), encoded by EC96154_RS09900. KEGG R03819.
- 5-Dehydro-D-gluconate + proton + Nicotinamide adenine dinucleotide - reduced ⇌ L-Idonate + Nicotinamide adenine dinucleotide in the cytosol. L-idonate 5-dehydrogenase (EC 1.1.1.264), no gene assigned. MetaNetX MNXR21918.
- alpha-D-Ribose 1-phosphate ⇌ alpha-D-Ribose 5-phosphate in the cytosol. Phosphopentomutase (EC 5.4.2.-, 5.4.2.2, 5.4.2.7), encoded by (WP_000090592.1 or WP_000816471.1 or EC96154_RS07655) or (EC96154_RS22480 or WP_000775799.1) or EC96154_RS08725. MetaNetX MNXR103115.
- ATP + alpha-D-Ribose 5-phosphate ⇌ AMP + proton + 5-Phospho-alpha-D-ribose 1-diphosphate in the cytosol. Phosphoribosylpyrophosphate Synthetase (EC 2.7.6.1), encoded by WP_001298109.1 or EC96154_RS01240. MetaNetX MNXR103215.
- ATP + D-ribose → ADP + proton + alpha-D-Ribose 5-phosphate in the cytosol. Ribokinase (EC 2.7.1.15), encoded by EC96154_RS14595 or EC96154_RS11030 or WP_001300603.1 or WP_000160872.1. MetaNetX MNXR103431.
- ATP + D-ribulose → ADP + proton + D-ribulose 5-phosphate(2-) in the cytosol. D-Ribulokinase (EC 2.7.1.47), encoded by (WP_000951796.1 or EC96154_RS07270) or (EC96154_RS19020 or WP_001195590.1).
- ATP + L-Ribulose → ADP + proton + L-Ribulose 5-phosphate in the cytosol. L-ribulokinase (L-ribulose) (EC 2.7.1.16), encoded by EC96154_RS07270 or WP_000951796.1. MetaNetX MNXR5448.
- ATP + D-xylulose → ADP + proton + D-xylulose 5-phosphate(2-) in the cytosol. Xylulokinase (EC 2.7.1.17), no gene assigned. KEGG R01639; MetaNetX MNXR105255.

Genes: WP_000160872.1, WP_001300603.1, EC96154_RS11030, EC96154_RS14595, EC96154_RS07665, 869683.4.548_2.peg, EC96154_RS15210, EC96154_RS19055, WP_000301727.1, EC96154_RS20225, WP_001273741.1, 869683.4.724_18.peg, WP_000108330.1, EC96154_RS12665, 869683.4.3302_17.peg, EC96154_RS09900, EC96154_RS10205, 869683.4.3959_32.peg, WP_000090592.1, WP_000816471.1, EC96154_RS07655, EC96154_RS22480, WP_000775799.1, EC96154_RS08725, WP_001298109.1, EC96154_RS01240, WP_000951796.1, EC96154_RS07270, EC96154_RS19020, WP_001195590.1, EC96154_RS12930, WP_000816280.1, 869683.4.2875_40.peg, 869683.4.1142_41.peg, 869683.4.3188_41.peg, WP_000006815.1, 869683.4.1143_42.peg, 869683.4.1617_42.peg

Subsystem: Pentose phosphate pathway